One subsystem of Pseudomonas putida KT2440 (brsynth/rptools), a genome-scale metabolic model of Pseudomonas putida KT2440: 23 reactions and 12 genes.

- dCTP + ADP ⇌ ATP + dCDP in the cytoplasm. R16AA0DCC (EC 2.7.4.6), encoded by NDK_PSEPK. Rhea 27678, 27679; KEGG R02326; MetaNetX MNXR101939.
- dCMP + ATP ⇌ dCDP + ADP in the cytoplasm. RBCD1B1DF (EC 2.7.4.13, 2.7.4.14, 2.7.4.25), encoded by KCY_PSEPK. Rhea 25094, 25095; KEGG R01665; MetaNetX MNXR97053.
- dTDP + ADP ⇌ dTMP + ATP in the cytoplasm. R1CA49BF6 (EC 2.7.4.12, 2.7.4.13, 2.7.4.9), encoded by Q88HJ3_PSEPK. Rhea 13517, 13518; KEGG R02094; MetaNetX MNXR97804.
- H2O + dTMP → thymidine + phosphate in the cytoplasm. R717DC0DD (EC 3.1.3.35, 3.1.3.5, 3.1.3.89), encoded by SURE_PSEPK. Rhea 11080, 11081; KEGG R01569; MetaNetX MNXR102035.
- UDP + ADP ⇌ ATP + UMP in the cytoplasm. R28BF4A7E (EC 2.7.4.14, 2.7.4.22, 2.7.4.4), encoded by KCY_PSEPK or PYRH_PSEPK. Rhea 24400, 24401; KEGG R00158; MetaNetX MNXR105118.
- H2O + UMP → uridine + phosphate in the cytoplasm. RAA59B1A1 (EC 3.1.3.5), encoded by SURE_PSEPK. Rhea 29359, 29360; KEGG R00963; MetaNetX MNXR102032.
- uracil + alpha-D-ribose 1-phosphate ⇌ uridine + phosphate in the cytoplasm. RFB2F9386 (EC 2.4.2.2, 2.4.2.3), no gene assigned. Rhea 24388, 24389; KEGG R01876; MetaNetX MNXR103377.
- CDP + ATP ⇌ CTP + ADP in the cytoplasm. R3B0400F0 (EC 2.7.4.6), encoded by NDK_PSEPK. Rhea 25237, 25238; KEGG R00570; MetaNetX MNXR101936.
- H2O + UMP → uridine + phosphate in the periplasmic space. R40C94460 (EC 3.1.3.5), encoded by Q88N04_PSEPK. Rhea 29359, 29360; KEGG R00963; MetaNetX MNXR102032.
- dTDP + ATP ⇌ dTTP + ADP in the cytoplasm. R47B0699A (EC 2.7.4.6), encoded by NDK_PSEPK. Rhea 27682, 27683; KEGG R02093; MetaNetX MNXR101937.
- UTP + H2O + ATP + L-glutamine → 2 H(+) + CTP + ADP + L-glutamate + phosphate in the cytoplasm. R499438FB (EC 6.3.4.2), encoded by PYRG_PSEPK. Rhea 26426, 26427; KEGG R00573; MetaNetX MNXR96945.
- H(+) + H2O + cytosine → NH4(+) + uracil in the cytoplasm. R4CA6511B (EC 3.5.4.1), encoded by Q88I13_PSEPK. Rhea 20605, 20606; KEGG R00974; MetaNetX MNXR96927.
- uracil + 5-phospho-alpha-D-ribose 1-diphosphate → diphosphate + UMP in the cytoplasm. RE96CC037 (EC 2.4.2.9), encoded by UPP_PSEPK. Rhea 13017, 13018; KEGG R00966; MetaNetX MNXR105142.
- H2O + dTMP → thymidine + phosphate in the periplasmic space. R7C854D89 (EC 3.1.3.35, 3.1.3.5, 3.1.3.89), encoded by Q88N04_PSEPK. Rhea 11080, 11081; KEGG R01569; MetaNetX MNXR102035.
- ATP + dUDP ⇌ dUTP + ADP in the cytoplasm. R887C9CD5 (EC 2.7.4.6), encoded by NDK_PSEPK. Rhea 28582, 28583; KEGG R02331; MetaNetX MNXR101938.
- H2O + dCMP → 2'-deoxycytidine + phosphate in the cytoplasm. RA49CA54F (EC 3.1.3.5, 3.1.3.89), encoded by SURE_PSEPK. Rhea 29363, 29364; KEGG R01664; MetaNetX MNXR102033.
- CDP + ADP ⇌ ATP + CMP in the cytoplasm. RBC3CBF86 (EC 2.7.4.14, 2.7.4.25), encoded by KCY_PSEPK. Rhea 11600, 11601; KEGG R00512; MetaNetX MNXR97047.
- H(+) + H2O + dCTP → NH4(+) + dUTP in the cytoplasm. RC8AE5CC9 (EC 3.5.4.13), encoded by DCD_PSEPK. Rhea 22680, 22681; KEGG R02325; MetaNetX MNXR97201.
- thioredoxin disulfide + NADPH → NADP(+) + thioredoxin in the cytoplasm. RD4FECEA7 (EC 1.6.4.5, 1.8.1.9), encoded by Q88CW1_PSEPK or Q88PR2_PSEPK. KEGG R02016; MetaNetX MNXR104766.
- UTP + ADP ⇌ UDP + ATP in the cytoplasm. RD9B8313F (EC 2.7.4.6), encoded by NDK_PSEPK. Rhea 25098, 25099; KEGG R00156; MetaNetX MNXR101935.
- H2O + CMP → cytidine + phosphate in the periplasmic space. RE4782928 (EC 3.1.3.5, 3.1.3.91), encoded by Q88N04_PSEPK. Rhea 29367, 29368; KEGG R00511; MetaNetX MNXR102034.
- H2O + dCMP → 2'-deoxycytidine + phosphate in the periplasmic space. RE5A4E7E2 (EC 3.1.3.5, 3.1.3.89), encoded by Q88N04_PSEPK. Rhea 29363, 29364; KEGG R01664; MetaNetX MNXR102033.
- H2O + CMP → cytidine + phosphate in the cytoplasm. RE6030202 (EC 3.1.3.5, 3.1.3.91), encoded by SURE_PSEPK. Rhea 29367, 29368; KEGG R00511; MetaNetX MNXR102034.

Genes: NDK_PSEPK, Q88HJ3_PSEPK, KCY_PSEPK, PYRH_PSEPK, Q88N04_PSEPK, PYRG_PSEPK, Q88I13_PSEPK, SURE_PSEPK, DCD_PSEPK, Q88CW1_PSEPK, Q88PR2_PSEPK, UPP_PSEPK

Subsystem: seed:pyrimidine conversions/CTP to CMP